Gut microbiome atlas model msp_0285: Fatty acid biosynthesis
Organism: [Clostridium] sp. CAG:217 / Clostridiales bacterium CIM:MAG 317 1 (metagenomic species pangenome msp_0285)
21 reactions.
The model file names no subsystems; reactions are grouped by the subsystem or pathway that their identifiers have in BiGG, VMH, KEGG or MetaCyc, so a group may be only a fragment of its pathway.

reaction | equation | compartment | EC | gene rule | PMID
rxn00533: Acetyl-CoA:carbon-dioxide ligase (ADP-forming) | ATP + Acetyl-CoA + H2CO3 ⇌ ADP + Phosphate + H+ + Malonyl-CoA | cytosol | 6.4.1.2 | - | -
rxn00947: Palmitate:CoA ligase (AMP-forming) | ATP + CoA + H+ + Palmitate → PPi + AMP + Palmitoyl-CoA | cytosol | 6.2.1.3 | - | -
rxn05322: Butyryl-[acyl-carrier protein]:malonyl-CoA | NADH + H+ + But-2-enoyl-[acyl-carrier protein] → NAD + Butyryl-ACP | cytosol | 1.3.1.9, 2.3.1.86 | - | -
rxn05323: Tetradecanoyl-[acyl-carrier protein]:malonyl-CoA | NADH + H+ + (2E)-Tetradecenoyl-[acp] → NAD + Myristoyl-ACP | cytosol | 1.3.1.9, 2.3.1.86 | - | -
rxn05324: Dodecanoyl-[acyl-carrier protein]:malonyl-CoA | NADH + H+ + (2E)-Dodecenoyl-[acp] → NAD + Dodecanoyl-ACP | cytosol | 1.3.1.9, 2.3.1.86 | - | -
rxn06556: Dodecanoyl-[acyl-carrier-protein] hydrolase | H2O + Dodecanoyl-ACP → H+ + ddca + ACP | cytosol | 3.1.2.21, 3.1.2.14 | - | -
rxn05325: Octanoyl-[acyl-carrier protein]:malonyl-CoA | NADH + H+ + (2E)-Octenoyl-[acp] → NAD + Octanoyl-ACP | cytosol | 1.3.1.9, 2.3.1.86 | - | -
rxn08438: fatty-acyl-ACP hydrolase | H2O + Octanoyl-ACP → H+ + octanoate + ACP | cytosol | 3.1.2.14, 3.1.2.- | - | -
rxn05326: Hexanoyl-[acyl-carrier protein]:malonyl-CoA | NADH + H+ + (2E)-Hexenoyl-[acp] → NAD + Hexanoyl-ACP | cytosol | 1.3.1.9, 2.3.1.86 | - | -
rxn05327: Decanoyl-[acyl-carrier protein]:malonyl-CoA | NADH + H+ + (2E)-Decenoyl-[acp] → NAD + Decanoyl-ACP | cytosol | 1.3.1.9, 2.3.1.86 | - | -
rxn08433: fatty-acyl-ACP hydrolase | H2O + Decanoyl-ACP → H+ + Decanoate + ACP | cytosol | 3.1.2.14, 3.1.2.- | - | -
rxn05328: Hexadecanoyl-[acyl-carrier protein]:malonyl-CoA | NADH + H+ + (2E)-Hexadecenoyl-[acp] → NAD + hexadecanoyl-acp | cytosol | 1.3.1.9, 2.3.1.86 | - | -
rxn05336: (3R)-3-Hydroxypalmitoyl-[acyl-carrier-protein]:NADP+ oxidoreductase | NADPH + H+ + 3-oxohexadecanoyl-acp → NADP + R-3-hydroxypalmitoyl-acyl-carrierprotein- | cytosol | 1.1.1.100, 2.3.1.85, 2.3.1.86 | - | -
rxn05337: (3R)-3-Hydroxyhexanoyl-[acyl-carrier-protein]:NADP+ oxidoreductase | NADPH + H+ + 3-Oxohexanoyl-[acp] → NADP + D-3-Hydroxyhexanoyl-[acp] | cytosol | 1.1.1.100, 2.3.1.85, 2.3.1.86 | - | -
rxn05338: (3R)-3-Hydroxydecanoyl-[acyl-carrier-protein]:NADP+ oxidoreductase | NADPH + H+ + 3-oxodecanoyl-acp → NADP + (R)-3-Hydroxydecanoyl-[acyl-carrier protein] | cytosol | 1.1.1.100, 2.3.1.85, 2.3.1.86 | - | -
rxn05339: (3R)-3-Hydroxybutanoyl-[acyl-carrier protein]:NADP+ oxidoreductase | NADP + (R)-3-Hydroxybutanoyl-[acyl-carrier protein] ⇌ NADPH + H+ + Acetoacetyl-ACP | cytosol | 1.1.1.100, 2.3.1.85, 2.3.1.86 | - | -
rxn05340: (3R)-3-Hydroxydodecanoyl-[acyl-carrier-protein]:NADP+ oxidoreductase | NADPH + H+ + 3-oxododecanoyl-acp → NADP + D-3-Hydroxydodecanoyl-[acp] | cytosol | 1.1.1.100, 2.3.1.85, 2.3.1.86 | - | -
rxn05341: (3R)-3-Hydroxyoctanoyl-[acyl-carrier-protein]:NADP+ oxidoreductase | NADPH + H+ + 3-oxooctanoyl-acp → NADP + (R)-3-Hydroxyoctanoyl-[acyl-carrier protein] | cytosol | 1.1.1.100, 2.3.1.85, 2.3.1.86 | - | -
rxn05342: (3R)-3-Hydroxytetradecanoyl-[acyl-carrier-protein]:NADP+ | NADPH + H+ + 3-oxotetradecanoyl-acp → NADP + HMA | cytosol | 1.1.1.100, 2.3.1.85, 2.3.1.86 | - | -
rxn07577: 3oxoacyl-acp reductase (c18:0) | NADPH + H+ + 3-Oxostearoyl-[acp] → NADP + 3-Hydroxystearoyl-[acp] | cytosol | 1.1.1.100 | - | -
rxn07579 | NADH + H+ + (2E)-Octadecenoyl-[acp] → NAD + Stearoyl-[acyl-carrier protein] | cytosol | 1.3.1.- | - | -